AGORA2 Streptococcus agalactiae CCUG 44140: Xenobiotics metabolism
Organism: Streptococcus agalactiae CCUG 44140
27 reactions and 22 genes.

- Aldophosphamide + H+ + NADH ⇌ Alcophosphamide + NAD+ in the cytosol. alcophosphamide:NAD+ oxidoreductase, encoded by SAG0073_RS114935 or QOR44_RS07990 or SAG0073_RS114940.
- H2O + NAD+ + o-Formylbenzoic acid ⇌ 2 H+ + NADH + Phthalate in the cytosol. 2-carboxybenzaldehyde dehydrogenase, encoded by SAG0073_RS112720 or WP_000542448.1.
- Cyanohydrin ⇌ hydrogen cyanide + Ketone in the cytosol. Cyanohydrin benzaldehyde-lyase, encoded by WP_000934329.1.
- cis-3-Chloro-2-propene-1-ol + NAD+ ⇌ cis-3-Chloroallyl aldehyde + H+ + NADH in the cytosol. cis-3-Chloro-2-propene-1-ol:NAD+ oxidoreductase, encoded by QOR44_RS07990 or SAG0073_RS114935 or SAG0073_RS114940.
- Cyclopropylmelamine + H2O + H+ ⇌ N-Cyclopropylammeline + Ammonium in the cytosol. Cyromazine hydrolase, encoded by SAG0073_RS116365.
- N-Cyclopropylammeline + H2O + H+ ⇌ N-Cyclopropylammelide + Ammonium in the cytosol. N-Cyclopropylammeline Hydrolase, encoded by SAG0073_RS116365.
- N-Cyclopropylammelide + H2O + H+ ⇌ Cyanuric acid + Cyclopropylamine in the cytosol. N-Cyclopropylammelide Hydrolase, encoded by SAG0073_RS116365.
- Dichloromethane + H2O ⇌ 2 Hydrochloric Acid + formaldehyde in the cytosol. Dichloromethane chloride-lyase (chloride-hydrolysing), encoded by SAG0073_RS120010 or WP_000149081.1.
- formaldehyde + Mycothiol + NAD+ ⇌ H+ + NADH + S-Formylmycothiol in the cytosol. formaldehyde:NAD+ oxidoreductase (mycothiol-formylating), encoded by SAG0073_RS112720 or WP_000542448.1.
- 5-Deoxy-5-fluorocytidine + H2O + H+ ⇌ 5-Deoxy-5-fluorouridine + Ammonium in the cytosol. 5-deoxy-5-fluorocytidine aminohydrolase, encoded by SAG0073_RS118535.
- N-Formimino-L-aspartate ⇌ H2O + Imidazolone acetate in the cytosol. N-Formimino-L-aspartate hydroxylase, encoded by SAG0073_RS116775.
- 5-Fluorouracil + H+ + 5-Phospho-alpha-D-ribose 1-diphosphate ⇌ 5-Fluorouridine monophosphate + Diphosphate in the cytosol. 5-fluorouridine monophosphate:diphosphate phospho-alpha-D-ribosyl-transferase, encoded by SAG0073_RS115075 or WP_000220676.1.
- epsilon-Caprolactam + H2O ⇌ 6-Aminohexanoate in the cytosol. 2-Hydroxy-cyclohexan-1-one amidohydrolase, encoded by SAG0073_RS116775.
- Chloral Hydrate + H+ + NADH → Trichloroethanol + H2O + NAD+ in the cytosol. Trichloroethanol:NAD+ Oxidoreductase (EC 1.1.1.1), encoded by SAG0073_RS114935 or QOR44_RS07990 or SAG0073_RS114940. KEGG R07105.
- 2-Hydroxy-4-hydroxymethyl-benzaldehyde + H2O + NAD+ ⇌ 4-Hydroxymethylsalicylate + 2 H+ + NADH in the cytosol. 4-Hydroxymethylsalicylaldehyde: NAD+ Oxidoreductase, encoded by WP_000542448.1 or SAG0073_RS112720.
- 1-Hydroxy-2-naphthaldehyde + H2O + NAD+ ⇌ 1-Hydroxy-2-naphthoate + 2 H+ + NADH in the cytosol. 1-Hydroxy-2-naphthaldehyde: NAD+ Oxidoreductase, encoded by SAG0073_RS112720 or WP_000542448.1.
- 4-Hydroxy-5-phenyltetrahydro-1,3-oxazin-2-one + NAD+ ⇌ 5-Phenyl-1,3-oxazinane-2,4-dione + H+ + NADH in the cytosol. 4-hydroxy-5-phenyltetrahydro-1,3-oxazin-2-one:NAD+ oxidoreductase, encoded by SAG0073_RS114935 or QOR44_RS07990 or SAG0073_RS114940.
- ATP + Deoxy-5-methylcytidylate ⇌ 5-Methyldeoxycytidine diphosphate + ADP in the cytosol. ATP:5-methyldeoxycytidine-5-phosphate phosphotransferase, encoded by pyrH.
- H2O + 2-Hydroxy-3-methylbenzaldehyde + NAD+ ⇌ 3-Methylsalicylate + 2 H+ + NADH in the cytosol. 3-Methylsalicylaldehyde: NAD+ Oxidoreductase, encoded by WP_000542448.1 or SAG0073_RS112720.
- 1-Naphthaldehyde + H2O + NAD+ ⇌ alpha-Naphthoic acid + 2 H+ + NADH in the cytosol. 1-Naphthaldehyde: NAD+ Oxidoreductase, encoded by SAG0073_RS112720 or WP_000542448.1.
- 2-Naphthaldehyde + H2O + NAD+ ⇌ beta-Naphthoic acid + 2 H+ + NADH in the cytosol. 2-Naphthaldehyde: NAD+ Oxidoreductase, encoded by WP_000542448.1 or SAG0073_RS112720.
- 2-Phenyl-1,3-propanediol monocarbamate + NAD+ ⇌ 3-Carbamoyl-2-phenylpropionaldehyde + H+ + NADH in the cytosol. 2-phenyl-1,3-propanediol monocarbamate:NAD+ oxidoreductase, encoded by SAG0073_RS114940 or SAG0073_RS114935 or QOR44_RS07990.
- ATP + Streptomycin ⇌ ADP + Streptomycin 6-phosphate in the cytosol. ATP:streptomycin 6-phosphotransferase, encoded by WP_000909527.1 or SAG0073_RS112185.
- H2O + Triacetate lactone ⇌ Triacetate in the cytosol. Triacetolactone lactonohydrolase, encoded by SAG0073_RS115000.
- NAD+ + trans-3-Chloro-2-propene-1-ol ⇌ H+ + NADH + trans-3-Chloroallyl aldehyde in the cytosol. trans-3-Chloro-2-propene-1-ol:NAD+ oxidoreductase, encoded by SAG0073_RS114935 or QOR44_RS07990 or SAG0073_RS114940.
- 6-Thioinosine 5-monophosphate + H2O + NAD+ ⇌ 6-Thioxanthine 5-monophosphate + H+ + NADH in the cytosol. 6-thioinosine 5-monophosphate:NAD+ oxidoreductase, encoded by guaB.
- ATP + Viomycin ⇌ ADP + H+ + O-Phosphoviomycin in the cytosol. ATP:viomycin O-phosphotransferase, encoded by WP_017645083.1 or SAG0073_RS117250 or WP_000833762.1 or WP_000744293.1.